Terpenoid backbone biosynthesis in Cupriavidus necator H16
Subsystem of Model Exported from COBRA Toolbox (SBRCNottingham/CnecatorGSM), a genome-scale metabolic model of Cupriavidus necator H16. It holds 3 reactions and 3 genes.
The model file names no subsystems; reactions are grouped by the subsystem or pathway that their identifiers have in BiGG, VMH, KEGG or MetaCyc, so a group may be only a fragment of its pathway.

1. RXN0-882, EC 1.17.7.1
   2-C-methyl-D-erythritol-2,4-cyclodiphosphate + H+ + 2 M Reduced ferredoxins -> H2O + (E)-4-hydroxy-3-methylbut-2-en-1-yl diphosphate + 2 M Oxidized ferredoxins  (cytosol)
   Genes: ispG
   Rhea 26121; KEGG R08689

2. ISPH2-RXN-(NAD), EC 1.17.7.4
   NADH + (E)-4-hydroxy-3-methylbut-2-en-1-yl diphosphate + H+ -> H2O + NAD+ + isopentenyl diphosphate  (cytosol)
   Genes: h16_B2169 or h16_A3031
   KEGG R05884

3. RXN0-884-(NAD), EC 1.17.7.4
   NADH + (E)-4-hydroxy-3-methylbut-2-en-1-yl diphosphate + H+ -> prenyl diphosphate + H2O + NAD+  (cytosol)
   Genes: h16_B2169 or h16_A3031
   KEGG R08210

Genes: h16_B2169, h16_A3031, ispG